One subsystem of iguanae_protein (tomstoten/bionetwork_project), a genome-scale metabolic model of an organism or community that the file does not name: 21 reactions and 22 genes.
The model file names no subsystems; reactions are grouped by the subsystem or pathway that their identifiers have in BiGG, VMH, KEGG or MetaCyc, so a group may be only a fragment of its pathway.
The model names genes by KEGG entries, such as mhp:MHP7448_0591. These are probably homologs, not this organism's own genes.

1. Protein-N(pai)-phosphohistidine:sugar N(pai)-phosphotransferase, EC 2.7.1.69
   Protein N-pros-phosphohistidine + ALPHA-D-GLUCOSE ⇌ Protein histidine + 6-O-phosphonato-alpha-D-glucopyranose  (cytosol)
   Genes: mhp:MHP7448_0591 or mpul:BLA55_01085

2. ATP:alpha-D-glucose 6-phosphotransferase, EC 2.7.1.1, 2.7.1.2
   ATP + ALPHA-D-GLUCOSE ⇌ ADP + H+ + 6-O-phosphonato-alpha-D-glucopyranose  (cytosol)
   Genes: grc:GI584_20220

3. RXN-6182, EC 5.3.1.9
   6-O-phosphonato-alpha-D-glucopyranose ⇌ 6-O-phosphonato-beta-D-fructofuranose  (cytosol)
   Genes: mboh:CO229_01000

4. 6-phosphofructokinase, EC 2.7.1.11
   6-O-phosphonato-beta-D-fructofuranose + ATP ⇌ 1,6-di-O-phosphonato-beta-D-fructofuranose + ADP + H+  (cytosol)
   Genes: mmo:MMOB3200

5. 1,6-Diphosphofructose aldolase, EC 4.1.2.13
   1,6-di-O-phosphonato-beta-D-fructofuranose ⇌ Glycerone-phosphate + Glyceraldehyde3-phosphate  (cytosol)
   Genes: mhn:MHP168_014 or mgly:NCTC10194_00267

6. Triosephosphate Isomerase, EC 5.3.1.1
   Glyceraldehyde3-phosphate ⇌ Glycerone-phosphate  (cytosol)
   Genes: spoa:EQM13_12975 or mpul:BLA55_02240

7. 3-phosphoglyceraldehyde dehydrogenase, EC 1.2.1.12, 1.2.1.59
   NAD + Phosphate + Glyceraldehyde3-phosphate ⇌ 1,3-Bisphospho-D-glycerate + NADH + H+  (cytosol)
   Genes: mhr:MHR_0611

8. 3-PGK, EC 2.7.2.3
   ATP + 3-Phosphoglycerate ⇌ ADP + 1,3-Bisphospho-D-glycerate  (cytosol)
   Genes: mpul:BLA55_00740

9. Glucokinase, EC 2.7.1.1, 2.7.1.2
   beta-D-Glucose + ATP ⇌ beta-D-Glucose 6-phosphate + ADP + H+  (cytosol)
   Genes: grc:GI584_20220

10. Glucose-6-Phosphate Isomerase, EC 5.1.3.15, 5.3.1.9
   D-glucose-6-phosphate ⇌ beta-D-Glucose 6-phosphate  (cytosol)
   Genes: mboh:CO229_01000

11. Glucose-6-Phosphate Isomerase, EC 5.3.1.9
   beta-D-Glucose 6-phosphate ⇌ D-fructose-6-phosphate  (cytosol)
   Genes: mboh:CO229_01000

12. Phosphoglucomutase, EC 5.4.2.2, 5.4.2.5
   Glucose-1-phosphate ⇌ D-glucose-6-phosphate  (cytosol)
   Genes: mmo:MMOB2630

13. 2-Phospho-D-glycerate 2,3-phosphomutase, EC 5.4.2.1, 5.4.2.11, 5.4.2.12
   3-Phosphoglycerate ⇌ 2-Phospho-D-glycerate  (cytosol)
   Genes: mpul:BLA55_02260

14. 14-3-2-protein, EC 4.2.1.11
   2-Phospho-D-glycerate ⇌ H2O + Phosphoenolpyruvate  (cytosol)
   Genes: mgb:VO56_01560

15. ATP:pyruvate 2-O-phosphotransferase, EC 2.7.1.40
   ADP + Phosphoenolpyruvate + H+ ⇌ ATP + Pyruvate  (cytosol)
   Genes: mck:AXW82_03050

16. pyruvate dehydrogenase E1 component alpha subunit, EC 1.2.4.1, 2.2.1.6, 4.1.1.1
   Pyruvate + TPP + H+ → 2-Hydroxyethyl-ThPP + CO2  (cytosol)
   Genes: mcy:MCYN_0510 or mcy:MCYN_0511

17. 2-(alpha-Hydroxyethyl)thiamine diphosphate:lipoamide, EC 1.2.4.1
   Lipoamide + 2-Hydroxyethyl-ThPP ⇌ TPP + S-Acetyldihydrolipoamide  (cytosol)
   Genes: mcy:MCYN_0510 or mcy:MCYN_0511

18. DIHYDLIPACETRANS-RXN, EC 2.3.1.12
   Acetyl-CoA + Dihydrolipoamide ⇌ CoA + S-Acetyldihydrolipoamide  (cytosol)
   Genes: mcd:MCRO_0412

19. (S)-Lactate:NAD+ oxidoreductase, EC 1.1.1.27
   L-Lactate + NAD ⇌ NADH + Pyruvate + H+  (cytosol)
   Genes: mhr:MHR_0431

20. ALCOHOL-DEHYDROG-RXN, EC 1.1.1.1, 1.1.1.71
   Ethanol + NAD ⇌ Acetaldehyde + NADH + H+  (cytosol)
   Genes: cad:Curi_c26880

21. Enzyme N6-(Dihydrolipoyl)Lysine:Nad+ Oxidoreductase; Dihydrolipoyl Dehydrogenase, EC 1.8.1.4
   Dihydrolipoamide-E + NAD ⇌ Enzyme N6-(lipoyl)lysine + NADH + H+  (cytosol)
   Genes: mco:MCJ_000700 or mpu:MYPU_0210

Genes: mhp:MHP7448_0591, mpul:BLA55_01085, grc:GI584_20220, mmo:MMOB3200, mck:AXW82_03050, spoa:EQM13_12975, mpul:BLA55_02240, mmo:MMOB2630, mpul:BLA55_02260, mhr:MHR_0611, mpul:BLA55_00740, cad:Curi_c26880, mco:MCJ_000700, mpu:MYPU_0210, mgb:VO56_01560, mboh:CO229_01000, mcy:MCYN_0510, mcy:MCYN_0511, mhn:MHP168_014, mgly:NCTC10194_00267, mhr:MHR_0431, mcd:MCRO_0412

Subsystem: Glycolysis / Gluconeogenesis